Glycerophospholipid metabolism in Bacteroides vulgatus ERR2221254
Subsystem of AGORA2 Bacteroides vulgatus ERR2221254, a genome-scale metabolic model of Bacteroides vulgatus ERR2221254, version 2.01. It holds 104 reactions and 12 genes.

- 1-acyl-sn-glycerol 3-phosphate(2-) + Dodecanoyl-ACP (n-C12:0ACP) -> acyl carrier protein + 1,2-didodecanoyl-sn-glycerol 3-phosphate in the cytosol. 1-tetradecanoyl-sn-glycerol 3-phosphate O-acyltransferase (n-C12:0) (EC 2.3.1.51), encoded by ERR2221254.contigs.RAST.CDS.4430. MetaNetX MNXR68311.
- 2-methylbutanoyl-CoA(4-) + acyl carrier protein <-> 2-methylbutanoyl-ACP,2-methylbutyryl-ACP + CoA in the cytosol. 2-methylbutanoyl-CoA[acyl-carrier-protein] transferase (EC 2.3.1.180), encoded by ERR2221254.contigs.RAST.CDS.1877. MetaNetX MNXR53357.
- 14-methyl-hexa-decanoyl-ACP + CoA <-> acyl carrier protein + fa12coa,Anteiso-C17:0 CoA Anteisoheptadecanoyl-CoA in the cytosol. 14-methyl-hexa-decanoyl-ACP[acyl-carrier-protein] transferase (EC 2.3.1.180), encoded by ERR2221254.contigs.RAST.CDS.1877. MetaNetX MNXR53361.
- 12-methyl-tetra-decanoyl-ACP + CoA <-> acyl carrier protein + fa4coa,Anteiso-C15:0 CoA Anteisopentadecanoyl-CoA in the cytosol. 12-methyl-tetra-decanoyl-ACP[acyl-carrier-protein] transferase (EC 2.3.1.180), encoded by ERR2221254.contigs.RAST.CDS.1877. MetaNetX MNXR53360.
- acyl carrier protein + isobutyryl-CoA(4-) <-> 2-methylpropionyl-ACP,isobutyryl-ACP + CoA in the cytosol. 2-methylpropionyl-CoA[acyl-carrier-protein] transferase (EC 2.3.1.180), encoded by ERR2221254.contigs.RAST.CDS.1877. MetaNetX MNXR53359.
- 14-methyl-pentadecanoyl-ACP + CoA <-> acyl carrier protein + fa6coa,Iso-C16:0 CoA Isohexadecanoyl-CoA in the cytosol. 14-methyl-pentadecanoyl-ACP[acyl-carrier-protein] transferase (EC 2.3.1.180), encoded by ERR2221254.contigs.RAST.CDS.1877. MetaNetX MNXR53365.
- 15-methyl-hexa-decanoyl-ACP + CoA <-> acyl carrier protein + fa11coa, Iso-C17:0 CoA Isoheptadecanoyl-CoA in the cytosol. 15-methyl-hexa-decanoyl-ACP[acyl-carrier-protein] transferase (EC 2.3.1.180), encoded by ERR2221254.contigs.RAST.CDS.1877. MetaNetX MNXR53363.
- 13-methyl-tetra-decanoyl-ACP + CoA <-> acyl carrier protein + fa3coa,Iso-C15:0 CoA Isopentadecanoyl-CoA in the cytosol. 13-methyl-tetra-decanoyl-ACP[acyl-carrier-protein] transferase (EC 2.3.1.180), encoded by ERR2221254.contigs.RAST.CDS.1877. MetaNetX MNXR53362.
- 12-methyl-tridecanoyl-ACP + CoA <-> acyl carrier protein + fa1coa,Iso-C14:0 CoA Isotetradecanoyl-CoA in the cytosol. 12-methyl-tridecanoyl-ACP[acyl-carrier-protein] transferase (EC 2.3.1.180), encoded by ERR2221254.contigs.RAST.CDS.1877. MetaNetX MNXR53364.
- acyl carrier protein + Isovaleryl-CoA <-> 3-methylbutanoyl-ACP,isovaleryl-ACP + CoA in the cytosol. 3-methylbutanoyl-CoA[acyl-carrier-protein] transferase (EC 2.3.1.180), encoded by ERR2221254.contigs.RAST.CDS.1877. MetaNetX MNXR53358.
- CoA + Palmitoyl-ACP (n-C16:0ACP) <-> acyl carrier protein + Palmitoyl-CoA (n-C16:0CoA) in the cytosol. hexadecanoyl-ACP[acyl-carrier-protein] transferase (EC 2.3.1.180), encoded by ERR2221254.contigs.RAST.CDS.1877. MetaNetX MNXR78083.
- CoA + Octadecanoyl-ACP (n-C18:0ACP) <-> acyl carrier protein + Stearoyl-CoA (n-C18:0CoA) in the cytosol. stearyl-ACP[acyl-carrier-protein] transferase (EC 2.3.1.180), encoded by ERR2221254.contigs.RAST.CDS.1877. MetaNetX MNXR53368.
- CoA + Myristoyl-ACP (n-C14:0ACP) <-> acyl carrier protein + Tetradecanoyl-CoA (n-C14:0CoA) in the cytosol. tetradecanoyl-ACP[acyl-carrier-protein] transferase (EC 2.3.1.180), encoded by ERR2221254.contigs.RAST.CDS.1877. MetaNetX MNXR53366.
- 1-tetradecanoyl-sn-glycerol 3-phosphate + Tetradecanoyl-CoA (n-C14:0CoA) -> CoA + 1,2-ditetradecanoyl-sn-glycerol 3-phosphate in the cytosol. myristoyl-1-acylglycerol-3-phosphate O-acyltransferase (EC 2.3.1.51), encoded by ERR2221254.contigs.RAST.CDS.4430. MetaNetX MNXR94333.
- CTP + H+ + 1,2-ditetradecanoyl-sn-glycerol 3-phosphate -> CDP-1,2-ditetradecanoylglycerol + Diphosphate in the cytosol. CDP-diacylglycerol synthetase (n-C14:0) (EC 2.7.7.41), encoded by ERR2221254.contigs.RAST.CDS.2270. MetaNetX MNXR82152.
- CDP-1,2-ditetradecanoylglycerol + L-serine -> CMP + H+ + phosphatidylserine (ditetradecanoyl, n-C14:0) in the cytosol. Phosphatidylserine syntase (n-C14:0) (EC 2.7.8.8), encoded by ERR2221254.contigs.RAST.CDS.3980. MetaNetX MNXR69813.
- H+ + phosphatidylserine (ditetradecanoyl, n-C14:0) -> CO2 + phosphatidylethanolamine (ditetradecanoyl, n-C14:0) in the cytosol. Phosphatidylserine decarboxylase (n-C14:0) (EC 4.1.1.65), encoded by ERR2221254.contigs.RAST.CDS.3981. MetaNetX MNXR69802.
- 1-octadecanoyl-sn-glycerol 3-phosphate + Stearoyl-CoA (n-C18:0CoA) -> CoA + 1,2-dioctadecanoyl-sn-glycerol 3-phosphate in the cytosol. stearoyl-1-acylglycerol-3-phosphate O-acyltransferase (EC 2.3.1.51), encoded by ERR2221254.contigs.RAST.CDS.4430. MetaNetX MNXR94334.
- CTP + H+ + 1,2-dioctadecanoyl-sn-glycerol 3-phosphate -> CDP-1,2-dioctadecanoylglycerol + Diphosphate in the cytosol. CDP-diacylglycerol synthetase (n-C18:0) (EC 2.7.7.41), encoded by ERR2221254.contigs.RAST.CDS.2270. MetaNetX MNXR82154.
- CDP-1,2-dioctadecanoylglycerol + Glycerol 3-phosphate -> CMP + H+ + Phosphatidylglycerophosphate (dioctadecanoyl, n-C18:0) in the cytosol. Phosphatidylglycerol synthase (n-C18:0) (EC 2.7.8.5), no gene assigned. MetaNetX MNXR69698.
- H2O + Phosphatidylglycerophosphate (dioctadecanoyl, n-C18:0) -> Phosphatidylglycerol (dioctadecanoyl, n-C18:0) + phosphate in the cytosol. phosphatidylglycerol phosphate phosphatase (n-C18:0) (EC 3.1.3.27), no gene assigned. MetaNetX MNXR69686.
- 2 Phosphatidylglycerol (dioctadecanoyl, n-C18:0) <-> cardiolipin (tetraoctadecanoyl, n-C18:0) + Glycerol in the cytosol. stearoyl-cardiolipin synthase (EC 2.7.8.-), encoded by ERR2221254.contigs.RAST.CDS.3641 or ERR2221254.contigs.RAST.CDS.304. MetaNetX MNXR80555.
- 2 Phosphatidylglycerol (ditetradecanoyl, n-C14:0) <-> cardiolipin (tetratetradecanoyl, n-C14:0) + Glycerol in the cytosol. myristoyl-cardiolipin synthase (EC 2.7.8.-), encoded by ERR2221254.contigs.RAST.CDS.304 or ERR2221254.contigs.RAST.CDS.3641. MetaNetX MNXR94338.
- 2 Phosphatidylglycerol (dihexadecanoyl, n-C16:0) <-> cardiolipin (tetrahexadecanoyl, n-C16:0) + Glycerol in the cytosol. palmitoyl-cardiolipin synthase (EC 2.7.8.-), encoded by ERR2221254.contigs.RAST.CDS.3641 or ERR2221254.contigs.RAST.CDS.304. MetaNetX MNXR80553.
- 2 Phosphatidylglycerol (12-methyl-tetradecanoyl, anteiso-C15) <-> cardiolipin (12-methyl-tetradecanoyl, anteiso-C15) + Glycerol in the cytosol. anteisopentadecanoyl-cardiolipin synthase (EC 2.7.8.-), encoded by ERR2221254.contigs.RAST.CDS.304 or ERR2221254.contigs.RAST.CDS.3641. MetaNetX MNXR80560.
- 2 Phosphatidylglycerol (14-methyl-hexadecanoyl, anteiso-C17) <-> cardiolipin (14-methyl-hexadecanoyl, anteiso-C17) + Glycerol in the cytosol. anteisoheptadecanoyl-cardiolipin synthase (EC 2.7.8.-), encoded by ERR2221254.contigs.RAST.CDS.3641 or ERR2221254.contigs.RAST.CDS.304. MetaNetX MNXR80557.
- 2 Phosphatidylglycerol (12-methyltridecanoyl, iso-C14) <-> cardiolipin (12-methyl-tridecanoyl, iso-C14) + Glycerol in the cytosol. isotetradecanoyl-cardiolipin synthase (EC 2.7.8.-), encoded by ERR2221254.contigs.RAST.CDS.304 or ERR2221254.contigs.RAST.CDS.3641. MetaNetX MNXR80558.
- 2 Phosphatidylglycerol (13-methyltetradecanoyl, iso-C15) <-> cardiolipin (13-methyl-tetradecanoyl, iso-C15) + Glycerol in the cytosol. isopentadecanoyl-cardiolipin synthase (EC 2.7.8.-), encoded by ERR2221254.contigs.RAST.CDS.304 or ERR2221254.contigs.RAST.CDS.3641. MetaNetX MNXR80559.
- 2 Phosphatidylglycerol (14-methylpentadecanoyl, iso-C16) <-> cardiolipin (14-methyl-pentadecanoyl, iso-C16) + Glycerol in the cytosol. isohexadecanoyl-cardiolipin synthase (EC 2.7.8.-), encoded by ERR2221254.contigs.RAST.CDS.304 or ERR2221254.contigs.RAST.CDS.3641. MetaNetX MNXR80561.
- 2 Phosphatidylglycerol (15-methyl-hexadecanoyl, iso-C17) <-> cardiolipin (15-methyl-hexadecanoyl, iso-C17) + Glycerol in the cytosol. isoheptadecanoyl-cardiolipin synthase (EC 2.7.8.-), encoded by ERR2221254.contigs.RAST.CDS.3641 or ERR2221254.contigs.RAST.CDS.304. MetaNetX MNXR80556.
- CDP-1,2-dioctadecanoylglycerol + L-serine -> CMP + H+ + phosphatidylserine (dioctadecanoyl, n-C18:0) in the cytosol. Phosphatidylserine syntase (n-C18:0) (EC 2.7.8.8), encoded by ERR2221254.contigs.RAST.CDS.3980. MetaNetX MNXR69817.
- H+ + phosphatidylserine (dioctadecanoyl, n-C18:0) -> CO2 + phosphatidylethanolamine (dioctadecanoyl, n-C18:0) in the cytosol. Phosphatidylserine decarboxylase (n-C18:0) (EC 4.1.1.65), encoded by ERR2221254.contigs.RAST.CDS.3981. MetaNetX MNXR69806.
- 1-hexadecanoyl-sn-glycerol 3-phosphate + Palmitoyl-CoA (n-C16:0CoA) -> CoA + 1,2-dihexadecanoyl-sn-glycerol 3-phosphate in the cytosol. palmitoyl-1-acylglycerol-3-phosphate O-acyltransferase (EC 2.3.1.51), encoded by ERR2221254.contigs.RAST.CDS.4430. MetaNetX MNXR94332.
- CTP + H+ + 1,2-dihexadecanoyl-sn-glycerol 3-phosphate -> CDP-1,2-dihexadecanoylglycerol + Diphosphate in the cytosol. CDP-diacylglycerol synthetase (n-C16:0) (EC 2.7.7.41), encoded by ERR2221254.contigs.RAST.CDS.2270. MetaNetX MNXR82153.
- CDP-1,2-dihexadecanoylglycerol + L-serine -> CMP + H+ + phosphatidylserine (dihexadecanoyl, n-C16:0) in the cytosol. Phosphatidylserine syntase (n-C16:0) (EC 2.7.8.8), encoded by ERR2221254.contigs.RAST.CDS.3980. MetaNetX MNXR69815.
- H+ + phosphatidylserine (dihexadecanoyl, n-C16:0) -> CO2 + phosphatidylethanolamine (dihexadecanoyl, n-C16:0) in the cytosol. Phosphatidylserine decarboxylase (n-C16:0) (EC 4.1.1.65), encoded by ERR2221254.contigs.RAST.CDS.3981. MetaNetX MNXR69804.
- 1-isotetradecanoyl-sn-glycerol 3-phosphate (12-methyl-tridecanoyl, iso-C14) + fa1coa,Iso-C14:0 CoA Isotetradecanoyl-CoA -> CoA + H+ + 1,2-diisotetradecanoyl-sn-glycerol 3-phosphate (12-methyl-tridecanoyl, iso-C14) in the cytosol. isotetradecanoyl-1-acylglycerol-3-phosphate O-acyltransferase (EC 2.3.1.51), encoded by ERR2221254.contigs.RAST.CDS.4430. MetaNetX MNXR28673.
- CTP + H+ + 1,2-diisotetradecanoyl-sn-glycerol 3-phosphate (12-methyl-tridecanoyl, iso-C14) -> CDP-1,2-diisotetradecanoylglycerol (12-methyl-tridecanoyl, iso-C14) + Diphosphate in the cytosol. isotetradecanoyl-phosphatidate cytidylyltransferase (EC 2.7.7.41), encoded by ERR2221254.contigs.RAST.CDS.2270. MetaNetX MNXR80503.
- CDP-1,2-diisotetradecanoylglycerol (12-methyl-tridecanoyl, iso-C14) + L-serine -> CMP + H+ + Phosphatidylserine (12-methyl-tridecanoyl, iso-C14) in the cytosol. isotetradecanoyl-CDPdiacylglycerol-serine O-phosphatidyltransferase (EC 2.7.8.8), encoded by ERR2221254.contigs.RAST.CDS.3980. MetaNetX MNXR28685.
- H+ + Phosphatidylserine (12-methyl-tridecanoyl, iso-C14) -> CO2 + Phosphatidylethanolamine (12-methyl-tridecanoyl, iso-C14) in the cytosol. isotetradecanoyl-phosphatidylserine decarboxylase (EC 4.1.1.65), encoded by ERR2221254.contigs.RAST.CDS.3981. MetaNetX MNXR28691.
- 1-isopentadecanoyl-sn-glycerol 3-phosphate (13-methyl-tetradecanoyl, iso-C15) + fa3coa,Iso-C15:0 CoA Isopentadecanoyl-CoA -> CoA + H+ + 1,2-diisopentadecanoyl-sn-glycerol 3-phosphate (13-methyl-tetradecanoyl, iso-C15) in the cytosol. isopentadecanoyl-1-acylglycerol-3-phosphate O-acyltransferase (EC 2.3.1.51), encoded by ERR2221254.contigs.RAST.CDS.4430. MetaNetX MNXR28674.
- CTP + H+ + 1,2-diisopentadecanoyl-sn-glycerol 3-phosphate (13-methyl-tetradecanoyl, iso-C15) -> CDP-1,2-diisopentadecanoylglycerol (13-methyl-tetradecanoyl, iso-C15) + Diphosphate in the cytosol. isopentadecanoyl-phosphatidate cytidylyltransferase (EC 2.7.7.41), encoded by ERR2221254.contigs.RAST.CDS.2270. MetaNetX MNXR80504.
- CDP-1,2-diisopentadecanoylglycerol (13-methyl-tetradecanoyl, iso-C15) + L-serine -> CMP + H+ + Phosphatidylserine (13-methyl-tetradecanoyl, iso-C15) in the cytosol. isopentadecanoyl-CDPdiacylglycerol-serine O-phosphatidyltransferase (EC 2.7.8.8), encoded by ERR2221254.contigs.RAST.CDS.3980. MetaNetX MNXR28686.
- H+ + Phosphatidylserine (13-methyl-tetradecanoyl, iso-C15) -> CO2 + Phosphatidylethanolamine (13-methyl-tetradecanoyl, iso-C15) in the cytosol. isopentadecanoyl-phosphatidylserine decarboxylase (EC 4.1.1.65), encoded by ERR2221254.contigs.RAST.CDS.3981. MetaNetX MNXR28692.
- 1-isoheptadecanoyl-sn-glycerol 3-phosphate (15-methyl-hexadecanoyl, iso-C17) + fa11coa, Iso-C17:0 CoA Isoheptadecanoyl-CoA -> CoA + 1,2-diisoheptadecanoyl-sn-glycerol 3-phosphate (15-methyl-hexadecanoyl, iso-C17) in the cytosol. isoheptadecanoyl-1-acylglycerol-3-phosphate O-acyltransferase (EC 2.3.1.51), encoded by ERR2221254.contigs.RAST.CDS.4430. MetaNetX MNXR28672.
- CTP + H+ + 1,2-diisoheptadecanoyl-sn-glycerol 3-phosphate (15-methyl-hexadecanoyl, iso-C17) -> CDP-1,2-diisoheptadecanoylglycerol (15-methyl-hexadecanoyl, iso-C17) + Diphosphate in the cytosol. isoheptadecanoyl-phosphatidate cytidylyltransferase (EC 2.7.7.41), encoded by ERR2221254.contigs.RAST.CDS.2270. MetaNetX MNXR80501.
- CDP-1,2-diisoheptadecanoylglycerol (15-methyl-hexadecanoyl, iso-C17) + Glycerol 3-phosphate -> CMP + H+ + Phosphatidylglycerophosphate (15-methyl-hexadecanoyl, iso-C17) in the cytosol. isoheptadecanoyl-CDPdiacylglycerolsn-glycerol-3-phosphate 3-phosphatidyltransferase (EC 2.7.8.5), no gene assigned. MetaNetX MNXR28716.
- H2O + Phosphatidylglycerophosphate (15-methyl-hexadecanoyl, iso-C17) -> Phosphatidylglycerol (15-methyl-hexadecanoyl, iso-C17) + phosphate in the cytosol. isoheptadecanoyl-Phosphatidylglycerophosphate phosphohydrolase (EC 3.1.3.27), no gene assigned. MetaNetX MNXR28722.
- CDP-1,2-diisoheptadecanoylglycerol (15-methyl-hexadecanoyl, iso-C17) + L-serine -> CMP + H+ + Phosphatidylserine (15-methyl-hexadecanoyl, iso-C17) in the cytosol. isoheptadecanoyl-CDPdiacylglycerol-serine O-phosphatidyltransferase (EC 2.7.8.8), encoded by ERR2221254.contigs.RAST.CDS.3980. MetaNetX MNXR28683.
- H+ + Phosphatidylserine (15-methyl-hexadecanoyl, iso-C17) -> CO2 + Phosphatidylethanolamine (15-methyl-hexadecanoyl, iso-C17) in the cytosol. isoheptadecanoyl-phosphatidylserine decarboxylase (EC 4.1.1.65), encoded by ERR2221254.contigs.RAST.CDS.3981. MetaNetX MNXR28689.
- Glycerol 3-phosphate + fa11coa, Iso-C17:0 CoA Isoheptadecanoyl-CoA -> 1-isoheptadecanoyl-sn-glycerol 3-phosphate (15-methyl-hexadecanoyl, iso-C17) + CoA in the cytosol. isoheptadecanoyl-glycerol-3-phosphate O-acyltransferase (EC 2.3.1.15), no gene assigned. MetaNetX MNXR28662.
- 1-isohexadecanoyl-sn-glycerol 3-phosphate (14-methyl-pentadecanoyl, iso-C16) + fa6coa,Iso-C16:0 CoA Isohexadecanoyl-CoA -> CoA + H+ + 1,2-diisohexadecanoyl-sn-glycerol 3-phosphate (14-methyl-pentadecanoyl, iso-C16) in the cytosol. isohexadecanoyl-1-acylglycerol-3-phosphate O-acyltransferase (EC 2.3.1.51), encoded by ERR2221254.contigs.RAST.CDS.4430. MetaNetX MNXR28676.
- CTP + H+ + 1,2-diisohexadecanoyl-sn-glycerol 3-phosphate (14-methyl-pentadecanoyl, iso-C16) -> CDP-1,2-diisohexadecanoylglycerol (14-methyl-pentadecanoyl, iso-C16) + Diphosphate in the cytosol. isohexadecanoyl-phosphatidate cytidylyltransferase (EC 2.7.7.41), encoded by ERR2221254.contigs.RAST.CDS.2270. MetaNetX MNXR80506.
- CDP-1,2-diisohexadecanoylglycerol (14-methyl-pentadecanoyl, iso-C16) + L-serine -> CMP + H+ + Phosphatidylserine (14-methyl-pentadecanoyl, iso-C16) in the cytosol. isohexadecanoyl-CDPdiacylglycerol-serine O-phosphatidyltransferase (EC 2.7.8.8), encoded by ERR2221254.contigs.RAST.CDS.3980. MetaNetX MNXR28688.
- H+ + Phosphatidylserine (14-methyl-pentadecanoyl, iso-C16) -> CO2 + Phosphatidylethanolamine (14-methyl-pentadecanoyl, iso-C16) in the cytosol. isohexadecanoyl-phosphatidylserine decarboxylase (EC 4.1.1.65), encoded by ERR2221254.contigs.RAST.CDS.3981. MetaNetX MNXR28694.
- 1-anteisopentadecanoyl-sn-glycerol 3-phosphate (12-methyl-tetradecanoyl, anteiso-C15) + fa4coa,Anteiso-C15:0 CoA Anteisopentadecanoyl-CoA -> CoA + H+ + 1,2-dianteisopentadecanoyl-sn-glycerol 3-phosphate (12-methyl-tetradecanoyl, anteiso-C15) in the cytosol. anteisopentadecanoyl-1-acylglycerol-3-phosphate O-acyltransferase (EC 2.3.1.51), encoded by ERR2221254.contigs.RAST.CDS.4430. MetaNetX MNXR28675.
- CTP + H+ + 1,2-dianteisopentadecanoyl-sn-glycerol 3-phosphate (12-methyl-tetradecanoyl, anteiso-C15) -> CDP-1,2-dianteisopentadecanoylglycerol (12-methyl-tetradecanoyl, anteiso-C15) + Diphosphate in the cytosol. anteisopentadecanoyl-phosphatidate cytidylyltransferase (EC 2.7.7.41), encoded by ERR2221254.contigs.RAST.CDS.2270. MetaNetX MNXR80505.
- CDP-1,2-dianteisopentadecanoylglycerol (12-methyl-tetradecanoyl, anteiso-C15) + L-serine -> CMP + H+ + Phosphatidylserine (12-methyl-tetradecanoyl, anteiso-C15) in the cytosol. anteisopentadecanoyl-CDPdiacylglycerol-serine O-phosphatidyltransferase (EC 2.7.8.8), encoded by ERR2221254.contigs.RAST.CDS.3980. MetaNetX MNXR28687.
- H+ + Phosphatidylserine (12-methyl-tetradecanoyl, anteiso-C15) -> CO2 + Phosphatidylethanolamine (12-methyl-tetradecanoyl, anteiso-C15) in the cytosol. anteisopentadecanoyl-phosphatidylserine decarboxylase (EC 4.1.1.65), encoded by ERR2221254.contigs.RAST.CDS.3981. MetaNetX MNXR28693.
- 1-anteisoheptadecanoyl-sn-glycerol 3-phosphate (14-methyl-hexadecanoyl, anteiso-C17) + fa12coa,Anteiso-C17:0 CoA Anteisoheptadecanoyl-CoA -> CoA + 1,2-dianteisoheptadecanoyl-sn-glycerol 3-phosphate (14-methyl-hexadecanoyl, anteiso-C17) in the cytosol. anteisoheptadecanoyl-1-acylglycerol-3-phosphate O-acyltransferase (EC 2.3.1.51), encoded by ERR2221254.contigs.RAST.CDS.4430. MetaNetX MNXR28671.
- CTP + H+ + 1,2-dianteisoheptadecanoyl-sn-glycerol 3-phosphate (14-methyl-hexadecanoyl, anteiso-C17) -> CDP-1,2-dianteisoheptadecanoylglycerol (14-methyl-hexadecanoyl, anteiso-C17) + Diphosphate in the cytosol. anteisoheptadecanoyl-phosphatidate cytidylyltransferase (EC 2.7.7.41), encoded by ERR2221254.contigs.RAST.CDS.2270. MetaNetX MNXR80502.
- CDP-1,2-dianteisoheptadecanoylglycerol (14-methyl-hexadecanoyl, anteiso-C17) + Glycerol 3-phosphate -> CMP + H+ + Phosphatidylglycerophosphate (14-methyl-hexadecanoyl, anteiso-C17) in the cytosol. anteisoheptadecanoyl-CDPdiacylglycerolsn-glycerol-3-phosphate 3-phosphatidyltransferase (EC 2.7.8.5), no gene assigned. MetaNetX MNXR28717.
- H2O + Phosphatidylglycerophosphate (14-methyl-hexadecanoyl, anteiso-C17) -> Phosphatidylglycerol (14-methyl-hexadecanoyl, anteiso-C17) + phosphate in the cytosol. anteisoheptadecanoyl-Phosphatidylglycerophosphate phosphohydrolase (EC 3.1.3.27), no gene assigned. MetaNetX MNXR28723.
- CDP-1,2-dianteisoheptadecanoylglycerol (14-methyl-hexadecanoyl, anteiso-C17) + L-serine -> CMP + H+ + Phosphatidylserine (14-methyl-hexadecanoyl, anteiso-C17) in the cytosol. anteisoheptadecanoyl-CDPdiacylglycerol-serine O-phosphatidyltransferase (EC 2.7.8.8), encoded by ERR2221254.contigs.RAST.CDS.3980. MetaNetX MNXR28684.
- H+ + Phosphatidylserine (14-methyl-hexadecanoyl, anteiso-C17) -> CO2 + Phosphatidylethanolamine (14-methyl-hexadecanoyl, anteiso-C17) in the cytosol. anteisoheptadecanoyl-phosphatidylserine decarboxylase (EC 4.1.1.65), encoded by ERR2221254.contigs.RAST.CDS.3981. MetaNetX MNXR28690.
- fa12coa,Anteiso-C17:0 CoA Anteisoheptadecanoyl-CoA + Glycerol 3-phosphate -> 1-anteisoheptadecanoyl-sn-glycerol 3-phosphate (14-methyl-hexadecanoyl, anteiso-C17) + CoA in the cytosol. anteisoheptadecanoyl-glycerol-3-phosphate O-acyltransferase (EC 2.3.1.15), no gene assigned. MetaNetX MNXR28663.
- CTP + H+ + 1,2-didodecanoyl-sn-glycerol 3-phosphate -> CDP-1,2-didodecanoylglycerol + Diphosphate in the cytosol. CDP-diacylglycerol synthetase (n-C12:0) (EC 2.7.7.41), encoded by ERR2221254.contigs.RAST.CDS.2270. MetaNetX MNXR68647.
- CDP-1,2-didodecanoylglycerol + L-serine -> CMP + H+ + phosphatidylserine (didodecanoyl, n-C12:0) in the cytosol. Phosphatidylserine syntase (n-C12:0) (EC 2.7.8.8), encoded by ERR2221254.contigs.RAST.CDS.3980. MetaNetX MNXR69812.
- H+ + phosphatidylserine (didodecanoyl, n-C12:0) -> CO2 + phosphatidylethanolamine (didodecanoyl, n-C12:0) in the cytosol. Phosphatidylserine decarboxylase (n-C12:0) (EC 4.1.1.65), encoded by ERR2221254.contigs.RAST.CDS.3981. MetaNetX MNXR84034.
- 1-tetradecanoyl-sn-glycerol 3-phosphate + Myristoyl-ACP (n-C14:0ACP) -> acyl carrier protein + 1,2-ditetradecanoyl-sn-glycerol 3-phosphate in the cytosol. 1-tetradecanoyl-sn-glycerol 3-phosphate O-acyltransferase (n-C14:0) (EC 2.3.1.51), encoded by ERR2221254.contigs.RAST.CDS.4430. MetaNetX MNXR81582.
- 1-tetradec-7-enoyl-sn-glycerol 3-phosphate + cis-tetradec-7-enoyl-[acyl-carrier protein] (n-C14:1) -> acyl carrier protein + 1,2-ditetradec-7-enoyl-sn-glycerol 3-phosphate in the cytosol. 1-tetradec-7-enoyl-sn-glycerol 3-phosphate O-acyltransferase (n-C14:1) (EC 2.3.1.51), encoded by ERR2221254.contigs.RAST.CDS.4430. MetaNetX MNXR68313.
- CTP + H+ + 1,2-ditetradec-7-enoyl-sn-glycerol 3-phosphate -> CDP-1,2-ditetradec-7-enoylglycerol + Diphosphate in the cytosol. CDP-diacylglycerol synthetase (n-C14:1) (EC 2.7.7.41), encoded by ERR2221254.contigs.RAST.CDS.2270. MetaNetX MNXR68649.
- CDP-1,2-ditetradec-7-enoylglycerol + L-serine -> CMP + H+ + phosphatidylserine (ditetradec-7-enoyl, n-C14:1) in the cytosol. Phosphatidylserine syntase (n-C14:1) (EC 2.7.8.8), encoded by ERR2221254.contigs.RAST.CDS.3980. MetaNetX MNXR69814.
- H+ + phosphatidylserine (ditetradec-7-enoyl, n-C14:1) -> CO2 + phosphatidylethanolamine (ditetradec-7-enoyl, n-C14:1) in the cytosol. Phosphatidylserine decarboxylase (n-C14:1) (EC 4.1.1.65), encoded by ERR2221254.contigs.RAST.CDS.3981. MetaNetX MNXR94266.
- 1-hexadecanoyl-sn-glycerol 3-phosphate + Palmitoyl-ACP (n-C16:0ACP) -> acyl carrier protein + 1,2-dihexadecanoyl-sn-glycerol 3-phosphate in the cytosol. 1-hexadecanoyl-sn-glycerol 3-phosphate O-acyltransferase (n-C16:0) (EC 2.3.1.51), encoded by ERR2221254.contigs.RAST.CDS.4430. MetaNetX MNXR81583.
- 1-hexadec-9-enoyl-sn-glycerol 3-phosphate + cis-hexadec-9-enoyl-[acyl-carrier protein] (n-C16:1) -> acyl carrier protein + 1,2-dihexadec-9-enoyl-sn-glycerol 3-phosphate in the cytosol. 1-hexadec-7-enoyl-sn-glycerol 3-phosphate O-acyltransferase (n-C16:1) (EC 2.3.1.51), encoded by ERR2221254.contigs.RAST.CDS.4430. MetaNetX MNXR81585.
- CTP + H+ + 1,2-dihexadec-9-enoyl-sn-glycerol 3-phosphate -> CDP-1,2-dihexadec-9-enoylglycerol + Diphosphate in the cytosol. CDP-diacylglycerol synthetase (n-C16:1) (EC 2.7.7.41), encoded by ERR2221254.contigs.RAST.CDS.2270. MetaNetX MNXR68652.
- CDP-1,2-dihexadec-9-enoylglycerol + L-serine -> CMP + H+ + phosphatidylserine (dihexadec-9-enoyl, n-C16:1) in the cytosol. Phosphatidylserine syntase (n-C16:1) (EC 2.7.8.8), encoded by ERR2221254.contigs.RAST.CDS.3980. MetaNetX MNXR69816.
- H+ + phosphatidylserine (dihexadec-9-enoyl, n-C16:1) -> CO2 + phosphatidylethanolamine (dihexadec-9enoyl, n-C16:1) in the cytosol. Phosphatidylserine decarboxylase (n-C16:1) (EC 4.1.1.65), encoded by ERR2221254.contigs.RAST.CDS.3981. MetaNetX MNXR84036.
- 1-octadec-11-enoyl-sn-glycerol 3-phosphate + cis-octadec-11-enoyl-[acyl-carrier protein] (n-C18:1) -> acyl carrier protein + 1,2-dioctadec-11-enoyl-sn-glycerol 3-phosphate in the cytosol. 1-octadec-7-enoyl-sn-glycerol 3-phosphate O-acyltransferase (n-C18:1) (EC 2.3.1.51), encoded by ERR2221254.contigs.RAST.CDS.4430. MetaNetX MNXR81588.
- CTP + H+ + 1,2-dioctadec-11-enoyl-sn-glycerol 3-phosphate -> CDP-1,2-dioctadec-11-enoylglycerol + Diphosphate in the cytosol. CDP-diacylglycerol synthetase (n-C18:1) (EC 2.7.7.41), encoded by ERR2221254.contigs.RAST.CDS.2270. MetaNetX MNXR68654.
- CDP-1,2-dioctadec-11-enoylglycerol + L-serine -> CMP + H+ + phosphatidylserine (dioctadec-11-enoyl, n-C18:1) in the cytosol. Phosphatidylserine syntase (n-C18:1) (EC 2.7.8.8), encoded by ERR2221254.contigs.RAST.CDS.3980. MetaNetX MNXR69818.
- H+ + phosphatidylserine (dioctadec-11-enoyl, n-C18:1) -> CO2 + phosphatidylethanolamine (dioctadec-11-enoyl, n-C18:1) in the cytosol. Phosphatidylserine decarboxylase (n-C18:1) (EC 4.1.1.65), encoded by ERR2221254.contigs.RAST.CDS.3981. MetaNetX MNXR69807.
- 1,2-Diacyl-sn-glycerol (didodecanoyl, n-C12:0) + ATP -> ADP + H+ + 1,2-didodecanoyl-sn-glycerol 3-phosphate in the cytosol. diacylglycerol kinase (n-C12:0) (EC 2.7.1.107), encoded by ERR2221254.contigs.RAST.CDS.1316. MetaNetX MNXR94179.
- 1,2-Diacyl-sn-glycerol (ditetradecanoyl, n-C14:0) + ATP -> ADP + H+ + 1,2-ditetradecanoyl-sn-glycerol 3-phosphate in the cytosol. diacylglycerol kinase (n-C14:0) (EC 2.7.1.107), encoded by ERR2221254.contigs.RAST.CDS.1316. MetaNetX MNXR94180.
- 1,2-Diacyl-sn-glycerol (ditetradec-7-enoyl, n-C14:1) + ATP -> ADP + H+ + 1,2-ditetradec-7-enoyl-sn-glycerol 3-phosphate in the cytosol. diacylglycerol kinase (n-C14:1) (EC 2.7.1.107), encoded by ERR2221254.contigs.RAST.CDS.1316. MetaNetX MNXR94181.
- 1,2-Diacyl-sn-glycerol (dihexadecanoyl, n-C16:0) + ATP -> ADP + H+ + 1,2-dihexadecanoyl-sn-glycerol 3-phosphate in the cytosol. diacylglycerol kinase (n-C16:0) (EC 2.7.1.107), encoded by ERR2221254.contigs.RAST.CDS.1316. MetaNetX MNXR82117.
- 1,2-Diacyl-sn-glycerol (dihexadec-9-enoyl, n-C16:1) + ATP -> ADP + H+ + 1,2-dihexadec-9-enoyl-sn-glycerol 3-phosphate in the cytosol. diacylglycerol kinase (n-C16:1) (EC 2.7.1.107), encoded by ERR2221254.contigs.RAST.CDS.1316. MetaNetX MNXR94182.
- 1,2-Diacyl-sn-glycerol (dioctadecanoyl, n-C18:0) + ATP -> ADP + H+ + 1,2-dioctadecanoyl-sn-glycerol 3-phosphate in the cytosol. diacylglycerol kinase (n-C18:0) (EC 2.7.1.107), encoded by ERR2221254.contigs.RAST.CDS.1316. MetaNetX MNXR94183.
- 1,2-Diacyl-sn-glycerol (dioctadec-11-enoyl, n-C18:1) + ATP -> ADP + H+ + 1,2-dioctadec-11-enoyl-sn-glycerol 3-phosphate in the cytosol. diacylglycerol kinase (n-C18:1) (EC 2.7.1.107), encoded by ERR2221254.contigs.RAST.CDS.1316. MetaNetX MNXR94184.
- sn-Glycero-3-phosphocholine + H2O -> Choline + Glycerol 3-phosphate + H+ in the cytosol. Glycerophosphodiester Phosphodiesterase (Glycerophosphocholine) (EC 3.1.4.2, 3.1.4.46), encoded by ERR2221254.contigs.RAST.CDS.3006. Rhea 16064; KEGG R01030; MetaNetX MNXR100410.
- Glycerol 3-phosphate + Octadecanoyl-ACP (n-C18:0ACP) -> 1-octadecanoyl-sn-glycerol 3-phosphate + acyl carrier protein in the cytosol. glycerol-3-phosphate acyltransferase (C18:0) (EC 2.3.1.15), no gene assigned. MetaNetX MNXR82926.
- 1-octadecanoyl-sn-glycerol 3-phosphate + Octadecanoyl-ACP (n-C18:0ACP) -> acyl carrier protein + 1,2-dioctadecanoyl-sn-glycerol 3-phosphate in the cytosol. 1-octadecanoyl-sn-glycerol 3-phosphate O-acyltransferase (n-C18:0) (EC 2.3.1.51), encoded by ERR2221254.contigs.RAST.CDS.4430. MetaNetX MNXR81586.
- Glycerol 3-phosphate + NAD+ <-> Dihydroxyacetone phosphate + H+ + NADH in the cytosol. Glycerol-3-Phosphate Dehydrogenase (NAD) (EC 1.1.1.94), encoded by ERR2221254.contigs.RAST.CDS.3265. MetaNetX MNXR2438.
- Dihydroxyacetone phosphate + H2O -> glycerone + phosphate in the cytosol. Alkaline Phosphatase (EC 3.1.3.1), encoded by ERR2221254.contigs.RAST.CDS.1069 or ERR2221254.contigs.RAST.CDS.1228. MetaNetX MNXR662.
- Glycerol 3-phosphate + NADP+ -> Dihydroxyacetone phosphate + H+ + NADPH in the cytosol. glycerol-3-phosphate dehydrogenase (NADP) (EC 1.1.1.94), encoded by ERR2221254.contigs.RAST.CDS.3265. Rhea 11099; KEGG R00844; MetaNetX MNXR99877.
- sn-Glycero-3-phosphoethanolamine + H2O -> Ethanolamine + Glycerol 3-phosphate + H+ in the cytosol. Glycerophosphodiester phosphodiesterase (Glycerophosphoethanolamine) (EC 3.1.4.46), encoded by ERR2221254.contigs.RAST.CDS.3006. MetaNetX MNXR2803.
- Glycerophosphoglycerol + H2O -> Glycerol 3-phosphate + Glycerol + H+ in the cytosol. Glycerophosphodiester phosphodiesterase (Glycerophosphoglycerol) (EC 3.1.4.46), encoded by ERR2221254.contigs.RAST.CDS.3006. MetaNetX MNXR69183.
- 1,2-Dianteisoheptadecanoyl-sn-glycerol + ATP -> ADP + H+ + 1,2-dianteisoheptadecanoyl-sn-glycerol 3-phosphate (14-methyl-hexadecanoyl, anteiso-C17) in the cytosol. anteisoheptadecanoyl-Diacylglycerol kinase (EC 2.7.1.107), encoded by ERR2221254.contigs.RAST.CDS.1316. MetaNetX MNXR28711.
- 1,2-Dianteisopentadecanoyl-sn-glycerol + ATP -> ADP + H+ + 1,2-dianteisopentadecanoyl-sn-glycerol 3-phosphate (12-methyl-tetradecanoyl, anteiso-C15) in the cytosol. anteisopentadecanoyl-Diacylglycerol kinase (EC 2.7.1.107), encoded by ERR2221254.contigs.RAST.CDS.1316. MetaNetX MNXR28714.
- 1,2-Diisoheptadecanoyl-sn-glycerol + ATP -> ADP + H+ + 1,2-diisoheptadecanoyl-sn-glycerol 3-phosphate (15-methyl-hexadecanoyl, iso-C17) in the cytosol. isoheptadecanoyl-Diacylglycerol kinase (EC 2.7.1.107), encoded by ERR2221254.contigs.RAST.CDS.1316. MetaNetX MNXR28710.
- 1,2-Diisohexadecanoyl-sn-glycerol + ATP -> ADP + H+ + 1,2-diisohexadecanoyl-sn-glycerol 3-phosphate (14-methyl-pentadecanoyl, iso-C16) in the cytosol. isohexadecanoyl-Diacylglycerol kinase (EC 2.7.1.107), encoded by ERR2221254.contigs.RAST.CDS.1316. MetaNetX MNXR28715.
- 1,2-Diisopentadecanoyl-sn-glycerol + ATP -> ADP + H+ + 1,2-diisopentadecanoyl-sn-glycerol 3-phosphate (13-methyl-tetradecanoyl, iso-C15) in the cytosol. isopentadecanoyl-Diacylglycerol kinase (EC 2.7.1.107), encoded by ERR2221254.contigs.RAST.CDS.1316. MetaNetX MNXR28713.
- 1,2-Diisotetradecanoyl-sn-glycerol + ATP -> ADP + H+ + 1,2-diisotetradecanoyl-sn-glycerol 3-phosphate (12-methyl-tridecanoyl, iso-C14) in the cytosol. isotetradecanoyl-Diacylglycerol kinase (EC 2.7.1.107), encoded by ERR2221254.contigs.RAST.CDS.1316. MetaNetX MNXR28712.

Genes: ERR2221254.contigs.RAST.CDS.1877, ERR2221254.contigs.RAST.CDS.4430, ERR2221254.contigs.RAST.CDS.1069, ERR2221254.contigs.RAST.CDS.1228, ERR2221254.contigs.RAST.CDS.304, ERR2221254.contigs.RAST.CDS.3641, ERR2221254.contigs.RAST.CDS.1316, ERR2221254.contigs.RAST.CDS.2270, ERR2221254.contigs.RAST.CDS.3265, ERR2221254.contigs.RAST.CDS.3006, ERR2221254.contigs.RAST.CDS.3981, ERR2221254.contigs.RAST.CDS.3980